AGORA2 Acinetobacter baumannii AB TG2028: Propanoate metabolism
Organism: Acinetobacter baumannii AB TG2028
8 reactions and 9 genes.

1. Acetoacetyl Coenzyme A:Acetate Coa-Transferase (AACOAT), EC 6.2.1.16
   Acetoacetate + ATP + Coenzyme A -> Acetoacetyl-CoA + AMP + Diphosphate  (cytosol)
   Genes: B775_RS0109000 or (unknown gene and (B775_RS0110020 or B775_RS0109000))

2. Acetate Coenzyme A Ligase (ADP-Forming) (ACCOAL), EC 6.2.1.13
   ATP + Coenzyme A + Propionate -> ADP + hydrogenphosphate + Propanoyl-CoA  (cytosol)
   Genes: B775_RS0108635 and unknown gene

3. 2-Methylcitrate Synthase (MCITS), EC 2.3.3.5
   Water + Oxaloacetate + Propanoyl-CoA -> 2-methylcitrate(3-) + Coenzyme A + proton  (cytosol)
   Genes: B775_RS0108705

4. 2-methylcitrate dehydratase (MCITD), EC 4.2.1.79
   2-methylcitrate(3-) -> (Z)-but-2-ene-1,2,3-tricarboxylate + Water  (cytosol)
   Genes: B775_RS0108700

5. 2-Methylisocitrate Dehydratase (MICITDr), EC 4.2.1.99
   (Z)-but-2-ene-1,2,3-tricarboxylate + Water <-> (2S,3R)-3-hydroxybutane-1,2,3-tricarboxylate  (cytosol)
   Genes: B775_RS0105280

6. methylisocitrate lyase (MCITL2), EC 4.1.3.30
   (2S,3R)-3-hydroxybutane-1,2,3-tricarboxylate <-> Pyruvate + Succinate  (cytosol)
   Genes: B775_RS0108710

7. Phosphate acetyltransferase (PTA2), EC 2.3.1.8
   hydrogenphosphate + Propanoyl-CoA -> Coenzyme A + Propanoyl phosphate  (cytosol)
   Genes: B775_RS0104165

8. Propionate kinase (PPAKr), EC 2.7.2.1
   ADP + Propanoyl phosphate <-> ATP + Propionate  (cytosol)
   Genes: B775_RS0104170

Genes: B775_RS0109000, B775_RS0110020, B775_RS0108635, B775_RS0108700, B775_RS0108710, B775_RS0108705, B775_RS0105280, B775_RS0104170, B775_RS0104165